Alcanivorax-pacificus (paromita98/RECONSTRUCTION-OF-GENOME-SCALE-METABOLIC-MODEL): L-phenylalanine biosynthesis III (cytosolic, plants)
Organism: Isoalcanivorax pacificus
6 reactions and 4 genes.

1. L-arogenate hydro-lyase (decarboxylating; L-phenylalanine-forming) (rxn00490_c0), EC 4.2.1.51
   H+ + Pretyrosine → H2O + CO2 + L-Phenylalanine  (cytosol)

2. L-Phenylalanine:2-oxoglutarate aminotransferase (rxn00493_c0), EC 2.6.1.1, 2.6.1.57, 2.6.1.27
   2-Oxoglutarate + L-Phenylalanine ⇌ L-Glutamate + Phenylpyruvate  (cytosol)
   Genes: NZ_CP004387_1_2312459_2313628 or NZ_CP004387_1_766804_765707

3. L-Tyrosine:2-oxoglutarate aminotransferase (rxn00527_c0), EC 2.6.1.1
   2-Oxoglutarate + L-Tyrosine ⇌ L-Glutamate + p-hydroxyphenylpyruvate  (cytosol)
   Genes: NZ_CP004387_1_2312450_2313616 or NZ_CP004387_1_766804_765707 or NZ_CP004387_1_892379_893545

4. 2-keto-4-methylthiobutyrate transamination (rxn05108_c0), EC 2.6.1.57
   L-Glutamate + 4-methylthio 2-oxobutyrate ⇌ 2-Oxoglutarate + L-Methionine  (cytosol)
   Genes: NZ_CP004387_1_892379_893545

5. L-arogenate:2-oxoglutarate aminotransferase (rxn01270_c0), EC 2.6.1.78
   Oxaloacetate + Pretyrosine ⇌ L-Aspartate + Prephenate  (cytosol)
   Genes: NZ_CP004387_1_2312459_2313628

6. prephenate hydro-lyase (decarboxylating; phenylpyruvate-forming) (rxn01000_c0), EC 4.2.1.51
   H+ + Prephenate → H2O + CO2 + Phenylpyruvate  (cytosol)